One subsystem of m9-EX_glc_e:7.44-controlContext_Model (extrevaro/e-merlin), a genome-scale metabolic model of Pseudomonas putida KT2440: 9 reactions and 8 genes.
The model file names no subsystems; reactions are grouped by the subsystem or pathway that their identifiers have in BiGG, VMH, KEGG or MetaCyc, so a group may be only a fragment of its pathway.

reaction | equation | compartment | EC | gene rule | PMID
3-deoxy -D-manno-octulosonic -acid 8-phosphate synthase | D-Arabinose 5-phosphate + H2O + Phosphoenolpyruvate => 3-Deoxy-D-manno-octulosonate 8-phosphate + Phosphate | cytosol | 2.5.1.55 | PP_1611 or PP_1807 | -
3-deoxy-manno-octulosonate-8-phosphatase | 3-Deoxy-D-manno-octulosonate 8-phosphate + H2O => 3-Deoxy-D-manno-2-octulosonate + Phosphate | cytosol | 3.1.3.45 | PP_0956 | -
3-deoxy-manno-octulosonate cytidylyltransferase | CTP C9H12N3O14P3 + 3-Deoxy-D-manno-2-octulosonate => CMP-3-deoxy-D-manno-octulosonate + Diphosphate | cytosol | 2.7.7.38 | PP_1902 | -
Sedoheptulose 7-phosphate isomerase | Sedoheptulose 7-phosphate => D-Glycero-D-manno-heptose 7-phosphate | cytosol | 5.3.1.28 | PP_1323 | -
D-glycero-D-manno-heptose 7-phosphate kinase | ATP C10H12N5O13P3 + D-Glycero-D-manno-heptose 7-phosphate => ADP C10H12N5O10P2 + H+ + D-Glycero-D-manno-heptose 1,7-bisphosphate | cytosol | - | PP_4934 | -
D-glycero-D-manno-heptose 1,7-bisphosphate phosphatase | D-Glycero-D-manno-heptose 1,7-bisphosphate + H2O => D-Glycero-D-manno-heptose 1-phosphate + Phosphate | cytosol | - | PP_0059 | -
D-glycero-D-manno-hepose 1-phosphate adenyltransferase | ATP C10H12N5O13P3 + H+ + D-Glycero-D-manno-heptose 1-phosphate => ADP-D-glycero-D-manno-heptose + Diphosphate | cytosol | 2.7.7.70 | PP_4934 | -
ADP-D-glycero-D-manno-heptose epimerase | ADP-D-glycero-D-manno-heptose => ADP-L-glycero-D-manno-heptose | cytosol | 5.1.3.20 | PP_0501 | -
Undecaprenyl phosphate transport (cytoplasm to periplasm) | Undecaprenyl phosphate [periplasm] => Undecaprenyl phosphate [cytosol] | several | - | - | -

Subsystem: Lipopolysaccharide Biosynthesis / Recycling